Exchange and demand reactions in an organism that the file does not name
Subsystem of Bacteroides_vulgatus (ChildrenGutMicrobialGEMs), a genome-scale metabolic model of an organism that the file does not name. It holds 74 reactions.

Boundary reactions, cytosol, enters the system: Protein biosynthesis; DNA replication; RNA transcription.
Boundary reactions, cytosol, both ways: 4-5-dihydroxy-2-3-pentanedione; glycogen(n-1); S-Adenosyl-4-methylthio-2-oxobutanoate; Biomass.
Boundary reactions, extracellular, both ways: Thyminose; Mg; Na+; L-Glutamate; H+; L-Rhamnose; Vitamin B12; Inosine; Phosphate; L-Lysine; Spermidine; Dulcose; Guanosine; K+; Butyro-betaine; XAN; Deoxyinosine; Deoxyadenosine; D-Ribose; chromate; L-Proline; Xylose; BET; Fe2+; Cytidine; Deoxyguanosine; Cl-; Mn2+; Glucuronate; Zn2+; Uridine; PPi; crotonobetaine; Thymidine; Cd2+; ARSENOBETAINE; Hg2+; Sulfate; D-Galacturonate; L-Lactate; Deoxyuridine; Cbl; Cu2+; Pb; Adenosine; Co2+; Urea; Putrescine; Vitamin B12r; Deoxycytidine; fe3; H2O; CO2; Palmitate; ocdca; LACT; L-Leucine; Myristic acid; L-Tryptophan; L-Valine; L-Phenylalanine; L-Histidine; L-Methionine; L-Cysteine; L-Tyrosine; Ca2+.
Boundary reactions, extracellular, leaves the system: O2.